Path2Models BMID000000140767: Tropane, piperidine and pyridine alkaloid biosynthesis
Organism: Methylobacterium radiotolerans (strain ATCC 27329 / DSM 1819 / JCM 2831)
5 reactions and 6 genes.
The model assigns no subsystems; reactions are grouped by the KEGG pathway of their KEGG reaction, so a group may be only a fragment of its pathway. Arrows are two-way because the pipeline did not curate directions.

- 2-oxoglutarate + L-phenylalanine ⇌ keto-phenylpyruvate + L-glutamate in the intracellular. L-Phenylalanine:2-oxoglutarate aminotransferase (EC 2.6.1.1, 2.6.1.24, 2.6.1.42, 2.6.1.5, 2.6.1.57, 2.6.1.58, 2.6.1.60, 2.6.1.7, 2.6.1.9), encoded by MRAD2831_RS48865 or MRAD2831_RS41265 or MRAD2831_RS40850 or MetaCyc_GJB5_3442_MONOMER.
- pyruvate + L-phenylalanine ⇌ keto-phenylpyruvate + L-alanine zwitterion in the intracellular. L-phenylalanine:pyruvate aminotransferase (EC 2.6.1.58), encoded by MRAD2831_RS40850 or MRAD2831_RS41265 or MRAD2831_RS48865.
- H2O + L-lysinium(1+) + NAD(+) ⇌ H(+) + NADH(2-) + NH4(+) + allysine zwitterion in the intracellular. L-Lysine:NAD+ 6-oxidoreductase (deaminating) (EC 1.4.1.18), no gene assigned.
- H(+) + H2O + L-1-piperideine-6-carboxylate ⇌ allysine zwitterion in the intracellular. (S)-2-Amino-6-oxohexanoate hydro-lyase (spontaneous) (EC 1.4.1.18), no gene assigned.
- NH4(+) + sym-homospermidinium(3+) ⇌ 2 putrescine in the intracellular. putrescine:putrescine 4-aminobutyltransferase (ammonia-forming) (EC 2.5.1.44), encoded by MRAD2831_RS56930 or MetaCyc_GJB5_5103_MONOMER.

Genes: MRAD2831_RS48865, MRAD2831_RS41265, MRAD2831_RS40850, MetaCyc_GJB5_3442_MONOMER, MRAD2831_RS56930, MetaCyc_GJB5_5103_MONOMER